Thiamine metabolism in Scardovia inopinata JCM 12537
Subsystem of KBase model GCF_001042695.1, a genome-scale metabolic model of Scardovia inopinata JCM 12537. It holds 7 reactions and 4 genes.
The model file names no subsystems; reactions are grouped by the subsystem or pathway that their identifiers have in BiGG, VMH, KEGG or MetaCyc, so a group may be only a fragment of its pathway.

1. ATP:4-amino-5-hydroxymethyl-2-methylpyrimidine 5-phosphotransferase, EC 2.7.1.49
   ATP + Toxopyrimidine ⇌ ADP + H+ + 4-Amino-5-phosphomethyl-2-methylpyrimidine  (cytosol)
   Genes: SCIP_RS06365
   KEGG R03471

2. ATP:4-amino-2-methyl-5-phosphomethylpyrimidine phosphotransferase, EC 2.7.4.7
   ATP + H+ + 4-Amino-5-phosphomethyl-2-methylpyrimidine ⇌ ADP + 4-Amino-2-methyl-5-diphosphomethylpyrimidine  (cytosol)
   Genes: SCIP_RS06365
   KEGG R04509

3. 2-methyl-4-amino-5-hydroxymethylpyrimidine-diphosphate:4-methyl-5-(2-phosphoethyl)-thiazole 2-methyl-4-aminopyridine-5-methenyltransferase, EC 2.5.1.3
   4-Methyl-5--2-phosphoethyl-thiazole + 4-Amino-2-methyl-5-diphosphomethylpyrimidine ⇌ PPi + Thiamine phosphate  (cytosol)
   Genes: SCIP_RS06370
   KEGG R03223

4. ATP:thiamin-phosphate phosphotransferase, EC 2.7.4.16
   ATP + H+ + Thiamine phosphate → ADP + TPP  (cytosol)
   KEGG R00617

5. ATP:thiamine diphosphotransferase, EC 2.7.6.2
   ATP + Thiamin ⇌ AMP + TPP + H+  (cytosol)
   Genes: SCIP_RS04345
   KEGG R00619

6. ATP:4-methyl-5-(2-hydroxyethyl)-thiazole 2-phosphotransferase, EC 2.7.1.50
   ATP + 4-Methyl-5--2-hydroxyethyl-thiazole ⇌ ADP + H+ + 4-Methyl-5--2-phosphoethyl-thiazole  (cytosol)
   Genes: SCIP_RS06360
   KEGG R04448

7. 1-Deoxy-D-xylulose-5-phosphate pyruvate-lyase (carboxylating), EC 2.2.1.7
   Pyruvate + H+ + Glyceraldehyde3-phosphate → CO2 + 1-deoxy-D-xylulose5-phosphate  (cytosol)
   KEGG R05636

Genes: SCIP_RS06370, SCIP_RS06365, SCIP_RS04345, SCIP_RS06360